One subsystem of AGORA2 Streptococcus mutans TCI 92, a genome-scale metabolic model of Streptococcus mutans TCI 92, version 2.01: 27 reactions and 27 genes.

1. 4-amino-4-deoxychorismate synthase, EC 2.6.1.85
   chorismate + L-glutamine => 4-amino-4-deoxychorismate + L-glutamate  (cytosol)
   Genes: K5K_RS0102395 or K5K_RS0102395

2. 4-aminobenzoate synthase, EC 4.1.3.38
   4-amino-4-deoxychorismate => 4-Aminobenzoate + H+ + Pyruvate  (cytosol)
   Genes: WP_002262547.1

3. dihydropteroate synthase, EC 2.5.1.15
   2-Amino-4-hydroxy-6-hydroxymethyl-7,8-dihydropteridine + 4-Aminobenzoate => Dihydropteroate + H2O  (cytosol)
   Genes: (WP_002268764.1 or K5K_RS0104330) or WP_002261938.1

4. dihydrofolate synthase, EC 6.3.2.12
   ATP + Dihydropteroate + L-glutamate => ADP + 7,8-Dihydrofolate + H+ + phosphate  (cytosol)
   Genes: (WP_002261989.1 or K5K_RS0103775 or K5K_RS0104320) and (K5K_RS0103775 or K5K_RS0104320)

5. dihydrofolate reductase, EC 1.5.1.3
   7,8-Dihydrofolate + NADP+ <=> Folate + NADPH  (cytosol)
   Genes: I6L88_RS04590 [WP_002262814.1] or K5K_RS0104235

6. Dihydrofolate Reductase, EC 1.5.1.3
   7,8-Dihydrofolate + H+ + NADPH <=> NADP+ + 5,6,7,8-Tetrahydrofolate  (cytosol)
   Genes: K5K_RS0104235 or I6L88_RS04590 [WP_002262814.1]

7. 5-Formyltetrahydrofolate:L-glutamate N-formiminotransferase
   5-formyltetrahydrofolate(2-) + L-glutamate <=> H+ + N-Formyl-L-glutamate + 5,6,7,8-Tetrahydrofolate  (cytosol)
   Genes: K5K_RS0102145 or fmt [WP_002263042.1]

8. TetrahydrofolateL-glutamate gamma-ligase (ADP-forming), EC 6.3.2.17
   ATP + L-glutamate + 5,6,7,8-Tetrahydrofolate => ADP + H+ + phosphate + Tetrahydrofolyl-[Glu](2)  (cytosol)
   Genes: (K5K_RS0103775 or K5K_RS0104320) and (K5K_RS0103775 or WP_002261989.1 or K5K_RS0104320)

9. Formate-Tetrahydrofolate Ligase, EC 6.3.2.17
   ATP + Formate + 5,6,7,8-Tetrahydrofolate => 10-Formyltetrahydrofolate + ADP + phosphate  (cytosol)
   Genes: I6L88_RS04055 [WP_002267678.1] or K5K_RS0104850

10. Folylpolyglutamate Synthetase (10Fthf), EC 6.3.2.17
   10-Formyltetrahydrofolate + ATP + 4 L-glutamate => 10-formyltetrahydrofolate-[Glu](5) + ADP + 3 H2O + H+ + phosphate  (cytosol)
   Genes: (K5K_RS0103775 or WP_002261989.1 or K5K_RS0104320) and (K5K_RS0103775 or K5K_RS0104320)

11. Methenyltetrahydrofolate Cyclohydrolase, EC 3.5.4.9
   H2O + 5,10-Methenyltetrahydrofolate <=> 10-Formyltetrahydrofolate + H+  (cytosol)
   Genes: (I6L88_RS04055 [WP_002267678.1] or K5K_RS0104850) or (K5K_RS0102575 and K5K_RS0102575)

12. Glutamate formiminotransferase (EC 2.1.2.5) @ Glutamate formyltransferase
   5-Formiminotetrahydrofolate + L-glutamate <=> N-Formimidoyl-L-glutamate + H+ + 5,6,7,8-Tetrahydrofolate  (cytosol)
   Genes: K5K_RS0102145 or fmt [WP_002263042.1]

13. Glycine Cleavage System, EC 2.1.2.10
   Glycine + NAD+ + 5,6,7,8-Tetrahydrofolate => CO2 + 5,10-Methylenetetrahydrofolate + NADH + Ammonium  (cytosol)
   Genes: WP_002263127.1 or K5K_RS0100190

14. methylenetetrahydrofolate reductase NADPH2, EC 1.5.1.20
   5-Methyltetrahydrofolate + NADP+ <=> 2 H+ + 5,10-Methylenetetrahydrofolate + NADPH  (cytosol)
   Genes: K5K_RS0103940

15. Methylenetetrahydrofolate Dehydrogenase (NADP), EC 1.5.1.5
   5,10-Methylenetetrahydrofolate + NADP+ <=> 5,10-Methenyltetrahydrofolate + NADPH  (cytosol)
   Genes: K5K_RS0102575 and K5K_RS0102575

16. aminomethyltransferase
   5-formyltetrahydrofolate(2-) + H+ <=> H2O + 5,10-Methenyltetrahydrofolate  (cytosol)
   Genes: K5K_RS0100190 or WP_002263127.1

17. rxn03005
   N2-Formyl-N1-(5-phospho-D-ribosyl)glycinamide + 2 H+ + 5,6,7,8-Tetrahydrofolate <=> N1-(5-Phospho-D-ribosyl)glycinamide + H2O + 5,10-Methenyltetrahydrofolate  (cytosol)
   Genes: K5K_RS0100190 or WP_002263127.1

18. dihydropteroate synthase, EC 2.5.1.15
   2-Amino-4-hydroxy-6-hydroxymethyl-7,8-dihydropteridine diphosphate + 4-Aminobenzoate => Dihydropteroate + Diphosphate  (cytosol)
   Genes: (K5K_RS0104330 or WP_002268764.1) or WP_002261938.1

19. alkaline phosphatase (Dihydroneopterin), EC 3.1.3.1
   7,8-dihydroneopterin 3-triphosphate(4-) + 3 H2O => Dihydroneopterin + 2 H+ + 3 phosphate  (cytosol)
   Genes: WP_002261929.1

20. dihydroneopterin aldolase, EC 4.1.2.25
   Dihydroneopterin => 2-Amino-4-hydroxy-6-hydroxymethyl-7,8-dihydropteridine + glycolaldehyde  (cytosol)
   Genes: K5K_RS0104335 or WP_002279645.1

21. 2-amino-4-hydroxy-6-hydroxymethyldihydropteridine diphosphokinase, EC 2.7.6.3
   2-Amino-4-hydroxy-6-hydroxymethyl-7,8-dihydropteridine + ATP => 2-Amino-4-hydroxy-6-hydroxymethyl-7,8-dihydropteridine diphosphate + AMP + H+  (cytosol)
   Genes: K5K_RS0104340

22. Meso-diaminopimelate D-dehydrogenase, EC 1.4.1.16
   meso-2,6-Diaminoheptanedioate + H2O + NADP+ <=> H+ + L-2-Amino-6-oxopimelate + NADPH + Ammonium  (cytosol)
   Genes: WP_019322895.1

23. 5-Formethyltetrahydrofolate Cyclo-Ligase, EC 6.3.3.2
   5-formyltetrahydrofolate(2-) + ATP => ADP + 5,10-Methenyltetrahydrofolate + phosphate  (cytosol)
   Genes: (K5K_RS0101390 or WP_002268013.1) or WP_002263214.1

24. GTP 7, 8-8, 9-Dihydrolase, EC 3.5.4.16
   GTP + H2O => Formamidopyrimidine nucleoside triphosphate  (cytosol)
   Genes: K5K_RS0104325

25. Formamidopyrimidine Nucleoside Triphosphate 7, 8-8, 9-Dihydrolase, EC 3.5.4.16
   Formamidopyrimidine nucleoside triphosphate + H2O => 2,5-Diaminopyrimidine nucleoside triphosphate + Formate + H+  (cytosol)
   Genes: K5K_RS0104325

26. GTP 7, 8-8, 9-Dihydrolase, EC 3.5.4.16
   2,5-Diaminopyrimidine nucleoside triphosphate => 2,5-Diamino-6-(5-triphosphoryl-3,4-trihydroxy-2-oxopentyl)- amino-4-oxopyrimidine  (cytosol)
   Genes: K5K_RS0104325

27. 2-Amino-4-Hydroxy-6- (Erythro-1, 2, 3-Trihydroxypropyl) Dihydropteridine Triphosphate 7, 8-8, 9-Dihydrolase, EC 3.5.4.16
   7,8-dihydroneopterin 3-triphosphate(4-) + H2O => 2,5-Diamino-6-(5-triphosphoryl-3,4-trihydroxy-2-oxopentyl)- amino-4-oxopyrimidine  (cytosol)
   Genes: K5K_RS0104325

Subsystem: Folate metabolism